One subsystem of Automatically generated model for Zebrafish-Skin-het - Zebrafish-Skin-het (SimonLammmm/ad-pd-retinoid), a genome-scale metabolic model of an organism or community that the file does not name: 4 reactions.
The model file names no subsystems; reactions are grouped by the subsystem or pathway that their identifiers have in BiGG, VMH, KEGG or MetaCyc, so a group may be only a fragment of its pathway.

1. acetyl-coa transport
   Acetyl-CoA [cytoplasm] ⇌ Acetyl-CoA [endoplasmic reticulum lumen]

2. AMP/ATP transporter, endoplasmic reticulum
   ATP [cytoplasm] + AMP [endoplasmic reticulum lumen] ⇌ ATP [endoplasmic reticulum lumen] + AMP [cytoplasm]

3. Diphosphate transporter, endoplasmic reticulum
   Diphosphate [cytoplasm] ⇌ Diphosphate [endoplasmic reticulum lumen]

4. phosphatidylethanolamine scramblase
   Phosphatidylethanolamine [cytoplasm] ⇌ Phosphatidylethanolamine [endoplasmic reticulum membrane]

Subsystem: Transport, Endoplasmic Reticular